1122984.13 (emmamglass/PATHGENN): C5-Branched dibasic acid metabolism
Organism: Prevotella intermedia ATCC 25611 = DSM 20706
3 reactions and 5 genes.
The model file names no subsystems; reactions are grouped by the subsystem or pathway that their identifiers have in BiGG, VMH, KEGG or MetaCyc, so a group may be only a fragment of its pathway.
Identifiers like pit:PIN17_0466 are KEGG genes, often of other species, which seem to stand in for this genome's matching genes.

reaction | equation | compartment | EC | gene rule | PMID
L-threo-3-Methylaspartate carboxy-aminomethylmutase | L-threo-3-Methylaspartate <-> L-Glutamate | cytosol | 5.4.99.1 | pit:PIN17_0466 or pit:PIN17_0464 | -
Itaconate--CoA ligase (ADP-forming) | Itaconate + ATP + CoA <-> Itaconyl-CoA + ADP + Phosphate | cytosol | 6.2.1.5 | pit:PIN17_A0725 or pit:PIN17_A0726 | -
L-threo-3-Methylaspartate ammonia-lyase | L-threo-3-Methylaspartate -> Mesaconate + NH3 | cytosol | 4.3.1.2 | pit:PIN17_0467 | -

Genes: pit:PIN17_0466, pit:PIN17_0464, pit:PIN17_A0725, pit:PIN17_A0726, pit:PIN17_0467